Benzoate degradation in Streptomyces bingchenggensis BCW-1
Subsystem of KBase model GCF_000092385.1, a genome-scale metabolic model of Streptomyces bingchenggensis BCW-1. It holds 7 reactions and 17 genes.
The model file names no subsystems; reactions are grouped by the subsystem or pathway that their identifiers have in BiGG, VMH, KEGG or MetaCyc, so a group may be only a fragment of its pathway.

- NADP + (S)-3-Hydroxybutyryl-CoA ⇌ NADPH + H+ + Acetoacetyl-CoA in the cytosol. (S)-3-Hydroxybutanoyl-CoA:NADP+ oxidoreductase (EC 1.1.1.157), encoded by SBI_RS06575 and SBI_RS47425 and SBI_RS18435 and SBI_RS48360 and SBI_RS13765 and SBI_RS12205.
- O2 + Catechol → 2 H+ + cis,cis-Muconate in the cytosol. Catechol:oxygen 1,2-oxidoreductase(decyclizing) (EC 1.13.11.1), encoded by SBI_RS47615.
- O2 + Protocatechuate → 2 H+ + 3-Carboxy-cis,cis-muconate in the cytosol. Protocatechuate:oxygen 3,4-oxidoreductase (decyclizing) (EC 1.13.11.3), encoded by SBI_RS35770 or SBI_RS35775.
- 4-Carboxymuconolactone ⇌ H+ + 3-Carboxy-cis,cis-muconate in the cytosol. 2-Carboxy-2,5-dihydro-5-oxofuran-2-acetate lyase (decyclizing) (EC 5.5.1.2), encoded by SBI_RS35765 and SBI_RS39755 and SBI_RS15490.
- H+ + 4-Carboxymuconolactone → CO2 + 3-oxoadipate-enol-lactone in the cytosol. 4-Carboxymuconolactone carboxy-lyase (EC 4.1.1.44), encoded by SBI_RS35760 and SBI_RS06400.
- H2O + 3-oxoadipate-enol-lactone → H+ + 3-Oxoadipate in the cytosol. 4-Carboxymethylbut-3-en-4-olide enol-lactonohydrolase (EC 3.1.1.24), encoded by SBI_RS14140.
- 2-Hydroxymuconate → 4-Oxalocrotonate in the cytosol. 4-oxalocrotonate tautomerase (EC 5.3.2.-, 5.3.2.6), encoded by SBI_RS44995 and SBI_RS45270.

Genes: SBI_RS06575, SBI_RS47425, SBI_RS18435, SBI_RS48360, SBI_RS13765, SBI_RS12205, SBI_RS47615, SBI_RS35770, SBI_RS35775, SBI_RS35760, SBI_RS06400, SBI_RS35765, SBI_RS39755, SBI_RS15490, SBI_RS14140, SBI_RS44995, SBI_RS45270